Inositol phosphate metabolism in Escherichia coli P0304777 13
Subsystem of AGORA2 Escherichia coli P0304777 13, a genome-scale metabolic model of Escherichia coli P0304777 13, version 2.01. It holds 3 reactions and 1 gene.

1. Myo-Inositol 1-Phosphatase (MI1PP), EC 3.1.3.25
   H2O + 1D-myo-inositol 1-phosphate(2-) -> myo-inositol + phosphate  (cytosol)
   Genes: ECP030477713_RS13670

2. Myo-Inositol 3-Phosphatase (MI3PP), EC 3.1.3.25
   H2O + 1D-myo-inositol 3-phosphate(2-) -> myo-inositol + phosphate  (cytosol)
   Genes: ECP030477713_RS13670

3. Myo-Inositol 4-Phosphatase (MI4PP), EC 3.1.3.25
   H2O + 1D-myo-inositol 4-phosphate(2-) -> myo-inositol + phosphate  (cytosol)
   Genes: ECP030477713_RS13670